A KEGG organism pathway
Organism: Bordetella genomosp. 13 (Prokaryotes > Bacteria > Betaproteobacteria > Bordetella)
Genes are placed on KEGG's reference pathway by orthology. The organism may not use every step.
Only part of this genome's gene assignments is listed here.

[Reaction sequence 1]
1. 3-Phospho-D-glycerate => 3-Phosphonooxypyruvate. 3-Phospho-D-glycerate + NAD+ <=> 3-Phosphonooxypyruvate + NADH + H+ (R01513, EC 1.1.1.95). Catalysed by D-3-phosphoglycerate dehydrogenase / 2-oxoglutarate reductase: CAL15_21550, CAL15_21850, CAL15_24150.
2. 3-Phosphonooxypyruvate => O-Phospho-L-serine. O-Phospho-L-serine + 2-Oxoglutarate <=> 3-Phosphonooxypyruvate + L-Glutamate (R04173, EC 2.6.1.52). Catalysed by phosphoserine aminotransferase: CAL15_15975.
3. O-Phospho-L-serine => L-Serine. O-Phospho-L-serine + H2O <=> L-Serine + Orthophosphate (R00582, EC 3.1.3.3). Catalysed by phosphoserine phosphatase: CAL15_17135.

[Reaction sequence 2 (genes listed for only part of it)]
1. Formaldehyde => Glycerone. Reaction R01440.
2. Glycerone => Glycerone phosphate. Reaction R01011.
3. Glycerone phosphate <=> D-Fructose 1,6-bisphosphate. D-Fructose 1,6-bisphosphate <=> Glycerone phosphate + D-Glyceraldehyde 3-phosphate (R01068, EC 4.1.2.13). Catalysed by fructose-bisphosphate aldolase, class II: CAL15_13640.
4. D-Fructose 1,6-bisphosphate => D-Fructose 6-phosphate. D-Fructose 1,6-bisphosphate + H2O <=> D-Fructose 6-phosphate + Orthophosphate (R00762, EC 3.1.3.11). Catalysed by fructose-1,6-bisphosphatase I: CAL15_15110.

[Further reactions]
* Glycine => L-Serine. 5,10-Methylenetetrahydrofolate + Glycine + H2O <=> Tetrahydrofolate + L-Serine (R00945, EC 2.1.2.1). Catalysed by glycine hydroxymethyltransferase: glyA (CAL15_20760).
* L-Serine => Hydroxypyruvate. L-Serine + Glyoxylate <=> Hydroxypyruvate + Glycine (R00588, EC 2.6.1.45). Catalysed by alanine-glyoxylate transaminase / serine-glyoxylate transaminase / serine-pyruvate transaminase: CAL15_16580.
* Phosphoenolpyruvate => Oxaloacetate. Orthophosphate + Oxaloacetate <=> H2O + Phosphoenolpyruvate + CO2 (R00345, EC 4.1.1.31). Catalysed by phosphoenolpyruvate carboxylase: CAL15_21890.
* Oxaloacetate => (S)-Malate. (S)-Malate + NAD+ <=> Oxaloacetate + NADH + H+ (R00342, EC 1.1.1.37). Catalysed by malate dehydrogenase: CAL15_16330.
* Acetate <=> Acetyl phosphate. ATP + Acetate <=> ADP + Acetyl phosphate (R00315, EC 2.7.2.1). Catalysed by acetate kinase: CAL15_01460, CAL15_13625.
* Acetyl phosphate <=> Acetyl-CoA. Acetyl-CoA + Orthophosphate <=> CoA + Acetyl phosphate (R00230, EC 2.3.1.8). Catalysed by phosphate acetyltransferase: CAL15_01465, CAL15_13620.
* Acetate <=> Acetyl-CoA. ATP + Acetate + CoA <=> AMP + Diphosphate + Acetyl-CoA (R00235, EC 6.2.1.1). Catalysed by acetyl-CoA synthetase: CAL15_11540, CAL15_16385, CAL15_16570.
* Phosphoenolpyruvate => (2R)-O-Phospho-3-sulfolactate. (2R)-O-Phospho-3-sulfolactate <=> Sulfite + Phosphoenolpyruvate (R07476, EC 4.4.1.19). Catalysed by phosphosulfolactate synthase: CAL15_12810.
* (2R)-3-Sulfolactate => 3-Sulfopyruvate. (2R)-3-Sulfolactate + NAD+ <=> 3-Sulfopyruvate + NADH + H+ (R07136, EC 1.1.1.37). Catalysed by malate dehydrogenase: CAL15_16330.
* L-Serine => 5,10-Methylenetetrahydromethanopterin. L-Serine + 5,6,7,8-Tetrahydromethanopterin <=> 5,10-Methylenetetrahydromethanopterin + Glycine + H2O (R09099, EC 2.1.2.1). Catalysed by glycine hydroxymethyltransferase: glyA.
* 2-Phospho-D-glycerate <=> 3-Phospho-D-glycerate (R01518, EC 5.4.2.11). Catalysed by 2,3-bisphosphoglycerate-dependent phosphoglycerate mutase: gpmA (CAL15_22350); 2,3-bisphosphoglycerate-dependent phosphoglycerate mutase: CAL15_13405.
* Formate => CO2. Formate + NAD+ <=> H+ + CO2 + NADH (R00519, EC 1.17.1.9). Catalysed by formate dehydrogenase major subunit: CAL15_05805.
* Pyruvate => Phosphoenolpyruvate. ATP + Pyruvate + H2O <=> AMP + Phosphoenolpyruvate + Orthophosphate (R00199, EC 2.7.9.2). Catalysed by pyruvate, water dikinase: CAL15_07630.
* S-(Hydroxymethyl)glutathione => S-Formylglutathione. S-(Hydroxymethyl)glutathione + NAD+ <=> S-Formylglutathione + NADH + H+ (R06983, EC 1.1.1.284). Catalysed by S-(hydroxymethyl)glutathione dehydrogenase / alcohol dehydrogenase: CAL15_01005.

Name of this pathway: Methane metabolism - Bordetella genomosp. 13
KEGG pathway bgm00680
Class: Metabolism > Energy metabolism

[Modules complete in this genome]
* Serine biosynthesis, glycerate-3P => serine (M00020)
